One subsystem of 1260.0 (lanl/friendlyNets), a genome-scale metabolic model of Finegoldia magna: 4 reactions and 3 genes.
The model file names no subsystems; reactions are grouped by the subsystem or pathway that their identifiers have in BiGG, VMH, KEGG or MetaCyc, so a group may be only a fragment of its pathway.

1. S-(hydroxymethyl)glutathione synthase, EC 4.4.1.22
   Formaldehyde + GSH <-> S-(Hydroxymethyl)glutathione  (cytosol)

2. ATP:D-fructose-6-phosphate 1-phosphotransferase, EC 2.7.1.11
   D-fructose-6-phosphate + ATP -> D-fructose-1,6-bisphosphate + ADP + H+  (cytosol)
   Genes: QKH80228.1

3. D-Fructose-1,6-bisphosphate 1-phosphohydrolase, EC 3.1.3.11
   H2O + D-fructose-1,6-bisphosphate -> Phosphate + D-fructose-6-phosphate  (cytosol)
   Genes: QKH79650.1

4. D-fructose-1,6-bisphosphate D-glyceraldehyde-3-phosphate-lyase (glycerone-phosphate-forming), EC 4.1.2.13
   D-fructose-1,6-bisphosphate <-> Glycerone-phosphate + Glyceraldehyde3-phosphate  (cytosol)
   Genes: QKH80571.1

Genes: QKH80228.1, QKH79650.1, QKH80571.1

Subsystem: Methane metabolism